Vitamin B6 metabolism in Lactiplantibacillus plantarum
Subsystem of Lactobacillus plantarum strain CIF17A2 (Tjmoutinho/Lactobacillus), a genome-scale metabolic model of Lactiplantibacillus plantarum. It holds 7 reactions and 5 genes.
The model file names no subsystems; reactions are grouped by the subsystem or pathway that their identifiers have in BiGG, VMH, KEGG or MetaCyc, so a group may be only a fragment of its pathway.

- H2O + NAD + D-Erythrose4-phosphate => NADH + 2 H+ + 4-Phosphoerythronate in the cytosol. D-erythrose 4-phosphate:NAD+ oxidoreductase (EC 1.2.1.72), encoded by 1590_._341_._peg_._1055 or 1590_._341_._peg_._3026.
- ATP + Pyridoxal <=> ADP + Pyridoxal phosphate + H+ in the cytosol. ATP:pyridoxal 5'-phosphotransferase (EC 2.7.1.35), encoded by 1590_._341_._peg_._1188.
- H2O + 4-(Phosphonooxy)-threonine => Phosphate + 4-Hydroxy-L-threonine in the cytosol. O-Phospho-4-hydroxy-L-threonine phospho-lyase (adding water) (EC 4.2.3.1), encoded by 1590_._341_._peg_._1516.
- ATP + Pyridoxol <=> ADP + H+ + Pyridoxine phosphate in the cytosol. ATP:pyridoxine 5'-phosphotransferase (EC 2.7.1.-, 2.7.1.35), encoded by 1590_._341_._peg_._1188.
- ATP + PM <=> ADP + H+ + Pyridoxamine phosphate in the cytosol. ATP:pyridoxal 5'-phosphotransferase (EC 2.7.1.35), encoded by 1590_._341_._peg_._1188.
- 2-Oxoglutarate + 4-(Phosphonooxy)-threonine <=> L-Glutamate + 2-Oxo-3-hydroxy-4-phosphobutanoate in the cytosol. O-Phospho-4-hydroxy-L-threonine:2-oxoglutarate aminotransferase (EC 2.6.1.52), encoded by 1590_._341_._peg_._679.
- L-Glutamine + Glyceraldehyde3-phosphate + D-Ribulose5-phosphate => 3 H2O + Phosphate + Pyridoxal phosphate + L-Glutamate + H+ in the cytosol. Pyridoxal 5-phosphate synthase, no gene assigned.

Genes: 1590_._341_._peg_._1055, 1590_._341_._peg_._3026, 1590_._341_._peg_._1188, 1590_._341_._peg_._1516, 1590_._341_._peg_._679